# Cardiolipin Biosynthesis CL(i-13:0/i-15:0/i-21:0/a-15:0)[rac] (PW537958)

Organism: Mus musculus
Category: Metabolic
Propagated by homology from PW449537

## Description
Cardiolipin (CL) is an important component of the inner mitochondrial membrane where it constitutes about 20% of the total lipid composition. It is essential for the optimal function of numerous enzymes that are involved in mitochondrial energy metabolism (Wikipedia). Cardiolipin biosynthesis occurs mainly in the mitochondria, but there also exists an alternative synthesis route for CDP-diacylglycerol that takes place in the endoplasmic reticulum. This second route may supplement this pathway. All membrane-localized enzymes are coloured dark green in the image. First, dihydroxyacetone phosphate (or glycerone phosphate) from glycolysis is used by the cytosolic enzyme glycerol-3-phosphate dehydrogenase [NAD(+)] to synthesize sn-glycerol 3-phosphate. Second, the mitochondrial outer membrane enzyme glycerol-3-phosphate acyltransferase esterifies an acyl-group to the sn-1 position of sn-glycerol 3-phosphate to form 1-acyl-sn-glycerol 3-phosphate (lysophosphatidic acid or LPA). Third, the enzyme 1-acyl-sn-glycerol-3-phosphate acyltransferase converts LPA into phosphatidic acid (PA or 1,2-diacyl-sn-glycerol 3-phosphate) by esterifying an acyl-group to the sn-2 position of the glycerol backbone. PA is then transferred to the inner mitochondrial membrane to continue cardiolipin synthesis. Fourth, magnesium-dependent phosphatidate cytidylyltransferase catalyzes the conversion of PA into CDP-diacylglycerol. Fifth, CDP-diacylglycerol--glycerol-3-phosphate 3-phosphatidyltransferase synthesizes phosphatidylglycerophosphate (PGP). Sixth, phosphatidylglycerophosphatase and protein-tyrosine phosphatase dephosphorylates PGP to form phosphatidylglycerol (PG). Last, cardiolipin synthase catalyzes the synthesis of cardiolipin by transferring a phosphatidyl group from a second CDP-diacylglycerol to PG. It requires a divalent metal cation cofactor.

## Reactions among these elements
1. Dihydroxyacetone phosphate + NADH => Glycerol 3-phosphate + NAD; catalysed by Glycerol-3-phosphate dehydrogenase [NAD(+)], cytoplasmic (Gpd1)
2. Isotridecanoyl-CoA + Glycerol 3-phosphate => Coenzyme A + LysoPA(i-13:0/0:0); catalysed by Glycerol-3-phosphate acyltransferase
3. LysoPA(i-13:0/0:0) + Isopentadecanoyl-CoA => PA(i-13:0/i-15:0) + Coenzyme A; catalysed by 1-Acyl-sn-glycerol-3-phosphate acyltransferase epsilon
4. Cytidine triphosphate + PA(i-13:0/i-15:0) => Pyrophosphate + CDP-DG(i-13:0/i-15:0); catalysed by Phosphatidate cytidylyltransferase 2
5. CDP-DG(i-13:0/i-15:0) + Glycerol 3-phosphate => PGP(i-13:0/i-15:0) + Cytidine monophosphate; catalysed by CDP-diacylglycerol--glycerol-3-phosphate 3-phosphatidyltransferase, mitochondrial

## Proteins
Glycerol-3-phosphate dehydrogenase [NAD(+)], cytoplasmic (Gpd1, P13707); Glycerol-3-phosphate dehydrogenase [NAD(+)], cytoplasmic (Gpd1, Q5DTS5); 1-Acyl-sn-glycerol-3-phosphate acyltransferase epsilon (Agpat5, Q9D1E8); 1-acyl-sn-glycerol-3-phosphate acyltransferase epsilon (Agpat5, Q8CGN6); Phosphatidate cytidylyltransferase 2 (Cds2, Q99L43); Phosphatidate cytidylyltransferase 2 (Cds2, Q6NSU1); CDP-diacylglycerol--glycerol-3-phosphate 3-phosphatidyltransferase, mitochondrial (Pgs1, Q8BHF7); CDP-diacylglycerol--glycerol-3-phosphate 3-phosphatidyltransferase, mitochondrial (Pgs1, Q8R4R7); Phosphatidylglycerophosphatase and protein-tyrosine phosphatase 1 (Ptpmt1, Q66GT5); Phosphatidylglycerophosphatase and protein-tyrosine phosphatase 1 (Ptpmt1, Q9D622); Glycerol-3-phosphate acyltransferase; Cardiolipin synthase

## Genes in the diagram
Gpam, Crls1

## Metabolites
CDP-DG(i-13:0/i-15:0); CDP-DG(i-21:0/a-15:0); Coenzyme A; Cytidine monophosphate; Cytidine triphosphate; Dihydroxyacetone phosphate; Glycerol 3-phosphate; Hydrogen Ion; Isopentadecanoyl-CoA; Isotridecanoyl-CoA; LysoPA(i-13:0/0:0); NAD; NADH; PA(i-13:0/i-15:0); PG(16:0/16:0); PGP(i-13:0/i-15:0); Phosphate; Pyrophosphate; Water